Pathway: Biosynthesis of secondary metabolites - Streptomyces coralus (part 1 of 3)
KEGG pathway scoa01110
Organism: Streptomyces coralus (Prokaryotes > Bacteria > Actinomycetota > Streptomyces)
The steps and any description are KEGG's general ones. This genome's genes are matched to them by orthology.
Class: Pathway map

Valine/isoleucine biosynthesis, pyruvate => valine / 2-oxobutanoate => isoleucine (module M00019, complete in this genome):
1) Pyruvate <=> (S)-2-Acetolactate. (S)-2-Acetolactate + CO2 <=> 2 Pyruvate (R00226, EC 2.2.1.6). Catalysed by acetolactate synthase I/II/III large subunit: QU709_11810, QU709_27255; acetolactate synthase I/III small subunit: ilvN (QU709_11805).
2) (S)-2-Acetolactate <=> 3-Hydroxy-3-methyl-2-oxobutanoic acid (R05071, EC 1.1.1.86). Catalysed by ketol-acid reductoisomerase: ilvC (QU709_11800).
3) 3-Hydroxy-3-methyl-2-oxobutanoic acid <=> (R)-2,3-Dihydroxy-3-methylbutanoate. (R)-2,3-Dihydroxy-3-methylbutanoate + NADP+ <=> 3-Hydroxy-3-methyl-2-oxobutanoic acid + NADPH + H+ (R04440, EC 1.1.1.86). Catalysed by ketol-acid reductoisomerase: ilvC.
Alternative to steps 2-3: (S)-2-Acetolactate => (R)-2,3-Dihydroxy-3-methylbutanoate. (R)-2,3-Dihydroxy-3-methylbutanoate + NADP+ <=> (S)-2-Acetolactate + NADPH + H+ (R04439, EC 1.1.1.86). Catalysed by ketol-acid reductoisomerase: ilvC.
4) (R)-2,3-Dihydroxy-3-methylbutanoate <=> 3-Methyl-2-oxobutanoic acid. (R)-2,3-Dihydroxy-3-methylbutanoate <=> 3-Methyl-2-oxobutanoic acid + H2O (R04441, EC 4.2.1.9). Catalysed by dihydroxy-acid dehydratase: ilvD (QU709_17910).
5) 3-Methyl-2-oxobutanoic acid <=> L-Valine. L-Valine + 2-Oxoglutarate <=> 3-Methyl-2-oxobutanoic acid + L-Glutamate (R01214, EC 2.6.1.42). Catalysed by branched-chain amino acid aminotransferase: QU709_11720, QU709_35960.
6) New starting compound: 2-Oxobutanoate <=> (S)-2-Aceto-2-hydroxybutanoate. Pyruvate + 2-Oxobutanoate <=> (S)-2-Aceto-2-hydroxybutanoate + CO2 (R08648, EC 2.2.1.6). Catalysed by acetolactate synthase I/II/III large subunit: QU709_11810, QU709_27255; acetolactate synthase I/III small subunit: ilvN.
7) (S)-2-Aceto-2-hydroxybutanoate <=> (R)-3-Hydroxy-3-methyl-2-oxopentanoate (R05069, EC 1.1.1.86). Catalysed by ketol-acid reductoisomerase: ilvC.
8) (R)-3-Hydroxy-3-methyl-2-oxopentanoate <=> (R)-2,3-Dihydroxy-3-methylpentanoate. (R)-2,3-Dihydroxy-3-methylpentanoate + NADP+ <=> (R)-3-Hydroxy-3-methyl-2-oxopentanoate + NADPH + H+ (R05068, EC 1.1.1.86). Catalysed by ketol-acid reductoisomerase: ilvC.
9) (R)-2,3-Dihydroxy-3-methylpentanoate <=> (S)-3-Methyl-2-oxopentanoic acid. (R)-2,3-Dihydroxy-3-methylpentanoate <=> (S)-3-Methyl-2-oxopentanoic acid + H2O (R05070, EC 4.2.1.9). Catalysed by dihydroxy-acid dehydratase: ilvD.
10) (S)-3-Methyl-2-oxopentanoic acid <=> L-Isoleucine. L-Isoleucine + 2-Oxoglutarate <=> (S)-3-Methyl-2-oxopentanoic acid + L-Glutamate (R02199, EC 2.6.1.42). Catalysed by branched-chain amino acid aminotransferase: QU709_11720, QU709_35960.

Histidine biosynthesis, PRPP => histidine (module M00026, complete in this genome):
1) 5-Phospho-alpha-D-ribose 1-diphosphate <=> 1-(5-Phospho-D-ribosyl)-ATP. 1-(5-Phospho-D-ribosyl)-ATP + Diphosphate <=> ATP + 5-Phospho-alpha-D-ribose 1-diphosphate (R01071, EC 2.4.2.17). Catalysed by ATP phosphoribosyltransferase: hisG (QU709_36525).
2) 1-(5-Phospho-D-ribosyl)-ATP <=> Phosphoribosyl-AMP. 1-(5-Phospho-D-ribosyl)-ATP + H2O <=> Phosphoribosyl-AMP + Diphosphate (R04035, EC 3.6.1.31). Catalysed by phosphoribosyl-ATP pyrophosphohydrolase: QU709_36520.
3) Phosphoribosyl-AMP <=> 5-(5-Phospho-D-ribosylaminoformimino)-1-(5-phosphoribosyl)-imidazole-4-carboxamide. Phosphoribosyl-AMP + H2O <=> 5-(5-Phospho-D-ribosylaminoformimino)-1-(5-phosphoribosyl)-imidazole-4-carboxamide (R04037, EC 3.5.4.19). Catalysed by phosphoribosyl-AMP cyclohydrolase: hisI (QU709_32590).
4) 5-(5-Phospho-D-ribosylaminoformimino)-1-(5-phosphoribosyl)-imidazole-4-carboxamide <=> N-(5'-Phospho-D-1'-ribulosylformimino)-5-amino-1-(5''-phospho-D-ribosyl)-4-imidazolecarboxamide (R04640, EC 5.3.1.16). Catalysed by phosphoribosyl isomerase A: priA (QU709_32560).
5) N-(5'-Phospho-D-1'-ribulosylformimino)-5-amino-1-(5''-phospho-D-ribosyl)-4-imidazolecarboxamide <=> D-erythro-1-(Imidazol-4-yl)glycerol 3-phosphate. N-(5'-Phospho-D-1'-ribulosylformimino)-5-amino-1-(5''-phospho-D-ribosyl)-4-imidazolecarboxamide + L-Glutamine <=> D-erythro-1-(Imidazol-4-yl)glycerol 3-phosphate + 1-(5'-Phosphoribosyl)-5-amino-4-imidazolecarboxamide + L-Glutamate (R04558, EC 4.3.2.10). Catalysed by imidazole glycerol-phosphate synthase subunit HisF: hisF (QU709_32570); imidazole glycerol-phosphate synthase subunit HisH: hisH (QU709_32555).
6) D-erythro-1-(Imidazol-4-yl)glycerol 3-phosphate <=> 3-(Imidazol-4-yl)-2-oxopropyl phosphate. D-erythro-1-(Imidazol-4-yl)glycerol 3-phosphate <=> 3-(Imidazol-4-yl)-2-oxopropyl phosphate + H2O (R03457, EC 4.2.1.19). Catalysed by imidazoleglycerol-phosphate dehydratase: hisB (QU709_32545).
7) 3-(Imidazol-4-yl)-2-oxopropyl phosphate <=> L-Histidinol phosphate. L-Histidinol phosphate + 2-Oxoglutarate <=> 3-(Imidazol-4-yl)-2-oxopropyl phosphate + L-Glutamate (R03243, EC 2.6.1.9). Catalysed by histidinol-phosphate aminotransferase: hisC (QU709_21280), QU709_32540, cobC (QU709_33925).
8) L-Histidinol phosphate <=> L-Histidinol. L-Histidinol phosphate + H2O <=> L-Histidinol + Orthophosphate (R03013, EC 3.1.3.15). Catalysed by histidinol-phosphatase (PHP family): QU709_29510; histidinol-phosphatase: hisN (QU709_13480).
9) L-Histidinol <=> L-Histidinal. L-Histidinol + NAD+ <=> L-Histidinal + NADH + H+ (R03012, EC 1.1.1.23). Catalysed by histidinol dehydrogenase: hisD (QU709_32535).
10) L-Histidinal <=> L-Histidine. L-Histidinal + H2O + NAD+ <=> L-Histidine + NADH + H+ (R01163, EC 1.1.1.23). Catalysed by histidinol dehydrogenase: hisD.

C5 isoprenoid biosynthesis, non-mevalonate pathway (module M00096, complete in this genome):
1) D-Glyceraldehyde 3-phosphate + Pyruvate <=> 1-Deoxy-D-xylulose 5-phosphate. Pyruvate + D-Glyceraldehyde 3-phosphate <=> 1-Deoxy-D-xylulose 5-phosphate + CO2 (R05636, EC 2.2.1.7). Catalysed by 1-deoxy-D-xylulose-5-phosphate synthase: dxs (QU709_04600), dxs (QU709_09405).
2) 1-Deoxy-D-xylulose 5-phosphate <=> 2-C-Methyl-D-erythritol 4-phosphate. 2-C-Methyl-D-erythritol 4-phosphate + NADP+ <=> 1-Deoxy-D-xylulose 5-phosphate + NADPH + H+ (R05688, EC 1.1.1.267). Catalysed by 1-deoxy-D-xylulose-5-phosphate reductoisomerase: dxr (QU709_10915).
3) 2-C-Methyl-D-erythritol 4-phosphate <=> 4-(Cytidine 5'-diphospho)-2-C-methyl-D-erythritol. 2-C-Methyl-D-erythritol 4-phosphate + CTP <=> 4-(Cytidine 5'-diphospho)-2-C-methyl-D-erythritol + Diphosphate (R05633, EC 2.7.7.60). Catalysed by 2-C-methyl-D-erythritol 4-phosphate cytidylyltransferase: ispD (QU709_23125).
4) 4-(Cytidine 5'-diphospho)-2-C-methyl-D-erythritol <=> 2-Phospho-4-(cytidine 5'-diphospho)-2-C-methyl-D-erythritol. 4-(Cytidine 5'-diphospho)-2-C-methyl-D-erythritol + ATP <=> 2-Phospho-4-(cytidine 5'-diphospho)-2-C-methyl-D-erythritol + ADP (R05634, EC 2.7.1.148). Catalysed by 4-diphosphocytidyl-2-C-methyl-D-erythritol kinase: QU709_25085.
5) 2-Phospho-4-(cytidine 5'-diphospho)-2-C-methyl-D-erythritol <=> 2-C-Methyl-D-erythritol 2,4-cyclodiphosphate. 2-Phospho-4-(cytidine 5'-diphospho)-2-C-methyl-D-erythritol <=> 2-C-Methyl-D-erythritol 2,4-cyclodiphosphate + CMP (R05637, EC 4.6.1.12). Catalysed by 2-C-methyl-D-erythritol 2,4-cyclodiphosphate synthase: ispF (QU709_23130).
6) 2-C-Methyl-D-erythritol 2,4-cyclodiphosphate <=> 1-Hydroxy-2-methyl-2-butenyl 4-diphosphate. 2-C-Methyl-D-erythritol 2,4-cyclodiphosphate + 2 Reduced ferredoxin <=> 1-Hydroxy-2-methyl-2-butenyl 4-diphosphate + H2O + 2 Oxidized ferredoxin (R08689, EC 1.17.7.1). Catalysed by (E)-4-hydroxy-3-methylbut-2-enyl-diphosphate synthase: ispG (QU709_04605), ispG (QU709_10905). Alternatively: 1-Hydroxy-2-methyl-2-butenyl 4-diphosphate + H2O + Oxidized flavodoxin <=> 2-C-Methyl-D-erythritol 2,4-cyclodiphosphate + Reduced flavodoxin (R10859, EC 1.17.7.3). Catalysed by (E)-4-hydroxy-3-methylbut-2-enyl-diphosphate synthase: ispG.
7) 1-Hydroxy-2-methyl-2-butenyl 4-diphosphate <=> Isopentenyl diphosphate. 1-Hydroxy-2-methyl-2-butenyl 4-diphosphate + 2 Reduced ferredoxin + 2 H+ <=> Isopentenyl diphosphate + 2 Oxidized ferredoxin + H2O (R05884, EC 1.17.7.4). Catalysed by 4-hydroxy-3-methylbut-2-en-1-yl diphosphate reductase: QU709_14320.
8) Isopentenyl diphosphate <=> Dimethylallyl diphosphate (R01123, EC 5.3.3.2). Catalysed by isopentenyl-diphosphate Delta-isomerase: idi (QU709_04690).

Siroheme biosynthesis, glutamyl-tRNA => siroheme (module M00846, complete in this genome):
1) L-Glutamyl-tRNA(Glu) <=> (S)-4-Amino-5-oxopentanoate. L-Glutamyl-tRNA(Glu) + NADPH + H+ <=> (S)-4-Amino-5-oxopentanoate + tRNA(Glu) + NADP+ (R04109, EC 1.2.1.70). Catalysed by glutamyl-tRNA reductase: QU709_17770.
2) (S)-4-Amino-5-oxopentanoate <=> 5-Aminolevulinate. 5-Aminolevulinate <=> (S)-4-Amino-5-oxopentanoate (R02272, EC 5.4.3.8). Catalysed by glutamate-1-semialdehyde 2,1-aminomutase: hemL (QU709_17435).
3) 5-Aminolevulinate <=> Porphobilinogen. 2 5-Aminolevulinate <=> Porphobilinogen + 2 H2O (R00036, EC 4.2.1.24). Catalysed by porphobilinogen synthase: hemB (QU709_17750).
4) Porphobilinogen <=> Hydroxymethylbilane. 4 Porphobilinogen + H2O <=> Hydroxymethylbilane + 4 Ammonia (R00084, EC 2.5.1.61). Catalysed by hydroxymethylbilane synthase: hemC (QU709_17765), hemC (QU709_43610).
5) Hydroxymethylbilane <=> Uroporphyrinogen III. Hydroxymethylbilane <=> Uroporphyrinogen III + H2O (R03165, EC 4.2.1.75). Catalysed by uroporphyrinogen-III synthase: QU709_26230; uroporphyrinogen III methyltransferase / synthase: QU709_17760.
6) Uroporphyrinogen III <=> Precorrin 2. 2 S-Adenosyl-L-methionine + Uroporphyrinogen III <=> 2 S-Adenosyl-L-homocysteine + Precorrin 2 (R03194, EC 2.1.1.107). Catalysed by uroporphyrin-III C-methyltransferase / precorrin-2 dehydrogenase / sirohydrochlorin ferrochelatase: cobA (QU709_35895); uroporphyrinogen III methyltransferase / synthase: QU709_17760.
7) Precorrin 2 <=> Sirohydrochlorin. Precorrin 2 + NAD+ <=> Sirohydrochlorin + NADH + H+ (R03947, EC 1.3.1.76). Catalysed by uroporphyrin-III C-methyltransferase / precorrin-2 dehydrogenase / sirohydrochlorin ferrochelatase: cobA.
8) Sirohydrochlorin <=> Siroheme. Siroheme + 2 H+ <=> Fe2+ + Sirohydrochlorin (R02864, EC 4.99.1.4). Catalysed by uroporphyrin-III C-methyltransferase / precorrin-2 dehydrogenase / sirohydrochlorin ferrochelatase: cobA.

Threonine biosynthesis, aspartate => homoserine => threonine (module M00018, complete in this genome):
1) L-Aspartate <=> 4-Phospho-L-aspartate. ATP + L-Aspartate <=> ADP + 4-Phospho-L-aspartate (R00480, EC 2.7.2.4). Catalysed by aspartate kinase: QU709_14200, QU709_18855.
2) 4-Phospho-L-aspartate <=> L-Aspartate 4-semialdehyde. L-Aspartate 4-semialdehyde + Orthophosphate + NADP+ <=> 4-Phospho-L-aspartate + NADPH + H+ (R02291, EC 1.2.1.11). Catalysed by aspartate-semialdehyde dehydrogenase: QU709_18850, QU709_28045.
3) L-Aspartate 4-semialdehyde <=> L-Homoserine. L-Homoserine + NAD+ <=> L-Aspartate 4-semialdehyde + NADH + H+ (R01773, EC 1.1.1.3). Catalysed by homoserine dehydrogenase: QU709_12825. Alternatively: L-Homoserine + NADP+ <=> L-Aspartate 4-semialdehyde + NADPH + H+ (R01775, EC 1.1.1.3). Catalysed by homoserine dehydrogenase: QU709_12825.
4) L-Homoserine <=> O-Phospho-L-homoserine. ATP + L-Homoserine <=> ADP + O-Phospho-L-homoserine (R01771, EC 2.7.1.39). Catalysed by homoserine kinase: thrB (QU709_12815).
5) O-Phospho-L-homoserine <=> L-Threonine. O-Phospho-L-homoserine + H2O <=> L-Threonine + Orthophosphate (R01466, EC 4.2.3.1). Catalysed by threonine synthase: thrC (QU709_12820), thrC (QU709_23320).

Ornithine-ammonia cycle (module M00978, complete in this genome):
1) Ammonia <=> L-Glutamine. ATP + L-Glutamate + Ammonia <=> ADP + Orthophosphate + L-Glutamine (R00253, EC 6.3.1.2). Catalysed by glutamine synthetase: QU709_02970, QU709_04335, QU709_29600, QU709_31555, glnII (QU709_31695), glnA (QU709_31755), QU709_35560, QU709_38430.
2) L-Glutamine <=> Carbamoyl phosphate. 2 ATP + L-Glutamine + HCO3- + H2O <=> 2 ADP + Orthophosphate + L-Glutamate + Carbamoyl phosphate (R00575, EC 6.3.5.5). Catalysed by carbamoyl-phosphate synthase large subunit: carB (QU709_36315); carbamoyl-phosphate synthase small subunit: carA (QU709_36310).
3) Carbamoyl phosphate <=> L-Citrulline. Carbamoyl phosphate + L-Ornithine <=> Orthophosphate + L-Citrulline (R01398, EC 2.1.3.3). Catalysed by ornithine carbamoyltransferase: argF (QU709_09610).
4) L-Citrulline <=> N-(L-Arginino)succinate. ATP + L-Citrulline + L-Aspartate <=> AMP + Diphosphate + N-(L-Arginino)succinate (R01954, EC 6.3.4.5). Catalysed by argininosuccinate synthase: argG (QU709_42270).
5) N-(L-Arginino)succinate <=> L-Arginine. N-(L-Arginino)succinate <=> Fumarate + L-Arginine (R01086, EC 4.3.2.1). Catalysed by argininosuccinate lyase: argH (QU709_19965), argH (QU709_35775).
6) L-Arginine <=> CO2 + Ammonia. L-Arginine + 2 H2O <=> L-Ornithine + CO2 + 2 Ammonia (R13308, EC 3.5.3.27). Catalysed by arginine dihydrolase: QU709_37785.

Pantothenate biosynthesis, valine/L-aspartate => pantothenate (module M00119, complete in this genome):
1) L-Valine <=> 3-Methyl-2-oxobutanoic acid. Reaction R01214 (QU709_11720, QU709_35960), as in step 5 of module M00019.
2) 3-Methyl-2-oxobutanoic acid <=> 2-Dehydropantoate. 5,10-Methylenetetrahydrofolate + 3-Methyl-2-oxobutanoic acid + H2O <=> Tetrahydrofolate + 2-Dehydropantoate (R01226, EC 2.1.2.11). Catalysed by 3-methyl-2-oxobutanoate hydroxymethyltransferase: panB (QU709_31380).
3) 2-Dehydropantoate <=> (R)-Pantoate. (R)-Pantoate + NADP+ <=> 2-Dehydropantoate + NADPH + H+ (R02472, EC 1.1.1.169). Catalysed by 2-dehydropantoate 2-reductase: QU709_06325, QU709_30675.
4) New starting compound: L-Aspartate <=> beta-Alanine. L-Aspartate <=> beta-Alanine + CO2 (R00489, EC 4.1.1.11, 4.1.1.15). Catalysed by aspartate 1-decarboxylase: QU709_03750, QU709_14155; glutamate decarboxylase: QU709_18240.
5) (R)-Pantoate + beta-Alanine <=> Pantothenate. ATP + (R)-Pantoate + beta-Alanine <=> AMP + Diphosphate + Pantothenate (R02473, EC 6.3.2.1). Catalysed by pantoate--beta-alanine ligase: panC (QU709_18085).

Leucine biosynthesis, 2-oxoisovalerate => 2-oxoisocaproate (module M00432, complete in this genome):
1) 3-Methyl-2-oxobutanoic acid + Acetyl-CoA <=> alpha-Isopropylmalate. alpha-Isopropylmalate + CoA <=> Acetyl-CoA + 3-Methyl-2-oxobutanoic acid + H2O (R01213, EC 2.3.3.13). Catalysed by 2-isopropylmalate synthase: cimA (QU709_11680), QU709_12120, leuA (QU709_28840).
2) alpha-Isopropylmalate <=> (2R,3S)-3-Isopropylmalate. alpha-Isopropylmalate <=> 2-Isopropylmaleate + H2O (R03968, EC 4.2.1.33). Catalysed by 3-isopropylmalate/(R)-2-methylmalate dehydratase large subunit: leuC (QU709_11510); 3-isopropylmalate/(R)-2-methylmalate dehydratase small subunit: leuD (QU709_11505). Then: (2R,3S)-3-Isopropylmalate <=> 2-Isopropylmaleate + H2O (R04001, EC 4.2.1.33). Catalysed by 3-isopropylmalate/(R)-2-methylmalate dehydratase large subunit: leuC; 3-isopropylmalate/(R)-2-methylmalate dehydratase small subunit: leuD.
3) (2R,3S)-3-Isopropylmalate => 4-Methyl-2-oxopentanoate. (2R,3S)-3-Isopropylmalate + NAD+ <=> (2S)-2-Isopropyl-3-oxosuccinate + NADH + H+ (R04426, EC 1.1.1.85). Catalysed by 3-isopropylmalate dehydrogenase: QU709_11725. Then: 4-Methyl-2-oxopentanoate + CO2 <=> (2S)-2-Isopropyl-3-oxosuccinate (R01652). Non-enzymatic.

dTDP-L-Rha biosynthesis, Glc-1P => dTDP-L-Rha (module M00793, complete in this genome):
1) D-Glucose 1-phosphate <=> dTDP-glucose. dTTP + D-Glucose 1-phosphate <=> Diphosphate + dTDP-glucose (R02328, EC 2.7.7.24). Catalysed by glucose-1-phosphate thymidylyltransferase: QU709_00620, QU709_28380.
2) dTDP-glucose <=> dTDP-4-oxo-6-deoxy-D-glucose. dTDP-glucose <=> dTDP-4-oxo-6-deoxy-D-glucose + H2O (R06513, EC 4.2.1.46). Catalysed by dTDP-glucose 4,6-dehydratase: rfbB (QU709_00615), QU709_04375, rfbB (QU709_28385).
3) dTDP-4-oxo-6-deoxy-D-glucose <=> dTDP-4-dehydro-beta-L-rhamnose (R06514, EC 5.1.3.13). Catalysed by dTDP-4-dehydrorhamnose 3,5-epimerase: rfbC (QU709_28400).
4) dTDP-4-dehydro-beta-L-rhamnose <=> dTDP-L-rhamnose. dTDP-L-rhamnose + NADP+ <=> dTDP-4-dehydro-beta-L-rhamnose + NADPH + H+ (R02777, EC 1.1.1.133). Catalysed by dTDP-4-dehydrorhamnose reductase: rfbD (QU709_28390).

C10-C20 isoprenoid biosynthesis, bacteria (module M00364, complete in this genome):
1) Dimethylallyl diphosphate + Isopentenyl diphosphate <=> Geranyl diphosphate. Dimethylallyl diphosphate + Isopentenyl diphosphate <=> Diphosphate + Geranyl diphosphate (R01658, EC 2.5.1.1). Catalysed by geranylgeranyl diphosphate synthase, type I: QU709_04625, QU709_13250, QU709_43265.
2) Geranyl diphosphate + Isopentenyl diphosphate <=> trans,trans-Farnesyl diphosphate. Geranyl diphosphate + Isopentenyl diphosphate <=> Diphosphate + trans,trans-Farnesyl diphosphate (R02003, EC 2.5.1.10). Catalysed by geranylgeranyl diphosphate synthase, type I: QU709_04625, QU709_13250, QU709_43265.
3) trans,trans-Farnesyl diphosphate + Isopentenyl diphosphate <=> Geranylgeranyl diphosphate. trans,trans-Farnesyl diphosphate + Isopentenyl diphosphate <=> Diphosphate + Geranylgeranyl diphosphate (R02061, EC 2.5.1.29). Catalysed by geranylgeranyl diphosphate synthase, type I: QU709_04625, QU709_13250, QU709_43265.

Cysteine biosynthesis, serine => cysteine (module M00021, complete in this genome):
1) L-Serine <=> O-Acetyl-L-serine. L-Serine + Acetyl-CoA <=> O-Acetyl-L-serine + CoA (R00586, EC 2.3.1.30). Catalysed by serine O-acetyltransferase: QU709_29560.
2) O-Acetyl-L-serine + Hydrogen sulfide <=> L-Cysteine. O-Acetyl-L-serine + Hydrogen sulfide <=> L-Cysteine + Acetate (R00897, EC 2.5.1.47). Catalysed by cysteine synthase: QU709_41265.

Heme biosynthesis, plants and bacteria, glutamate => heme (module M00121, partly present):
1) L-Glutamate <=> L-Glutamyl-tRNA(Glu). tRNA(Glu) + L-Glutamate + ATP <=> L-Glutamyl-tRNA(Glu) + Diphosphate + AMP (R05578, EC 6.1.1.17). Catalysed by glutamyl-tRNA synthetase: gltX (QU709_11565), gltX (QU709_38335).
2) L-Glutamyl-tRNA(Glu) <=> (S)-4-Amino-5-oxopentanoate. Reaction R04109 (QU709_17770), as in step 1 of module M00846.
3) (S)-4-Amino-5-oxopentanoate <=> 5-Aminolevulinate. Reaction R02272 (hemL), as in step 2 of module M00846.
4) 5-Aminolevulinate <=> Porphobilinogen. Reaction R00036 (hemB), as in step 3 of module M00846.
5) Porphobilinogen <=> Hydroxymethylbilane. Reaction R00084 (hemC), as in step 4 of module M00846.
6) Hydroxymethylbilane <=> Uroporphyrinogen III. Reaction R03165 (QU709_26230, QU709_17760), as in step 5 of module M00846.
7) Uroporphyrinogen III <=> Coproporphyrinogen III. Uroporphyrinogen III <=> Coproporphyrinogen III + 4 CO2 (R03197, EC 4.1.1.37). Catalysed by uroporphyrinogen decarboxylase: hemE (QU709_09310).
8) Coproporphyrinogen III <=> Protoporphyrinogen IX. Reaction R03220 or R06895. No gene is listed for this step.
9) Protoporphyrinogen IX <=> Protoporphyrin. Protoporphyrinogen IX + 3 Oxygen <=> Protoporphyrin + 3 Hydrogen peroxide (R03222, EC 1.3.3.4). Catalysed by protoporphyrinogen/coproporphyrinogen III oxidase: hemG (QU709_09285).
10) Protoporphyrin <=> Heme. Protoporphyrin + Fe2+ <=> Heme + 2 H+ (R00310, EC 4.98.1.1). Catalysed by protoporphyrin/coproporphyrin ferrochelatase: QU709_10085.

Lysine biosynthesis, DAP aminotransferase pathway, aspartate => lysine (module M00527, partly present):
1) L-Aspartate <=> 4-Phospho-L-aspartate. Reaction R00480 (QU709_14200, QU709_18855), as in step 1 of module M00018.
2) 4-Phospho-L-aspartate <=> L-Aspartate 4-semialdehyde. Reaction R02291 (QU709_18850, QU709_28045), as in step 2 of module M00018.
3) L-Aspartate 4-semialdehyde <=> (2S,4S)-4-Hydroxy-2,3,4,5-tetrahydrodipicolinate. L-Aspartate 4-semialdehyde + Pyruvate <=> (2S,4S)-4-Hydroxy-2,3,4,5-tetrahydrodipicolinate + H2O (R10147, EC 4.3.3.7). Catalysed by 4-hydroxy-tetrahydrodipicolinate synthase: QU709_06630, dapA (QU709_10660), QU709_28875, dapA (QU709_33485), QU709_33670.
4) (2S,4S)-4-Hydroxy-2,3,4,5-tetrahydrodipicolinate <=> 2,3,4,5-Tetrahydrodipicolinate. 2,3,4,5-Tetrahydrodipicolinate + NAD+ + H2O <=> (2S,4S)-4-Hydroxy-2,3,4,5-tetrahydrodipicolinate + NADH + H+ (R04198, EC 1.17.1.8). Catalysed by 4-hydroxy-tetrahydrodipicolinate reductase: dapB (QU709_10685). Alternatively: 2,3,4,5-Tetrahydrodipicolinate + NADP+ + H2O <=> (2S,4S)-4-Hydroxy-2,3,4,5-tetrahydrodipicolinate + NADPH + H+ (R04199, EC 1.17.1.8). Catalysed by 4-hydroxy-tetrahydrodipicolinate reductase: dapB.
5) 2,3,4,5-Tetrahydrodipicolinate <=> LL-2,6-Diaminoheptanedioate. Reaction R07613. No gene is listed for this step.
6) LL-2,6-Diaminoheptanedioate <=> meso-2,6-Diaminoheptanedioate (R02735, EC 5.1.1.7). Catalysed by diaminopimelate epimerase: dapF (QU709_10385).
7) meso-2,6-Diaminoheptanedioate <=> L-Lysine. meso-2,6-Diaminoheptanedioate <=> L-Lysine + CO2 (R00451, EC 4.1.1.20). Catalysed by diaminopimelate decarboxylase: QU709_00470, lysA (QU709_12830), QU709_25530, QU709_44680.

Riboflavin biosynthesis, plants and bacteria, GTP => riboflavin/FMN/FAD (module M00125, partly present):
1) GTP <=> 2,5-Diamino-6-(5-phospho-D-ribosylamino)pyrimidin-4(3H)-one. GTP + 4 H2O <=> Formate + 2,5-Diamino-6-(5-phospho-D-ribosylamino)pyrimidin-4(3H)-one + 2 Orthophosphate (R00425, EC 3.5.4.25). Catalysed by GTP cyclohydrolase II: ribA (QU709_05985), ribA (QU709_22295); 3,4-dihydroxy 2-butanone 4-phosphate synthase / GTP cyclohydrolase II: QU709_36510.
2) 2,5-Diamino-6-(5-phospho-D-ribosylamino)pyrimidin-4(3H)-one <=> 5-Amino-6-(5'-phosphoribosylamino)uracil. Reaction R03459. No gene is listed for this step.
3) 5-Amino-6-(5'-phosphoribosylamino)uracil <=> 5-Amino-6-(5'-phospho-D-ribitylamino)uracil. Reaction R03458. No gene is listed for this step.
4) 5-Amino-6-(5'-phospho-D-ribitylamino)uracil <=> 5-Amino-6-(1-D-ribitylamino)uracil. 5-Amino-6-(5'-phospho-D-ribitylamino)uracil + H2O <=> 5-Amino-6-(1-D-ribitylamino)uracil + Orthophosphate (R07280, EC 3.1.3.104). Catalysed by FMN hydrolase / 5-amino-6-(5-phospho-D-ribitylamino)uracil phosphatase: QU709_20045.
5) New starting compound: D-Ribulose 5-phosphate <=> L-3,4-Dihydroxybutan-2-one 4-phosphate. D-Ribulose 5-phosphate <=> L-3,4-Dihydroxybutan-2-one 4-phosphate + Formate (R07281, EC 4.1.99.12). Catalysed by 3,4-dihydroxy 2-butanone 4-phosphate synthase / GTP cyclohydrolase II: QU709_36510.
6) 5-Amino-6-(1-D-ribitylamino)uracil + L-3,4-Dihydroxybutan-2-one 4-phosphate <=> 6,7-Dimethyl-8-(D-ribityl)lumazine. 5-Amino-6-(1-D-ribitylamino)uracil + L-3,4-Dihydroxybutan-2-one 4-phosphate <=> 6,7-Dimethyl-8-(D-ribityl)lumazine + 2 H2O + Orthophosphate (R04457, EC 2.5.1.78). Catalysed by 6,7-dimethyl-8-ribityllumazine synthase: ribH (QU709_36515).
7) 6,7-Dimethyl-8-(D-ribityl)lumazine <=> Riboflavin. 2 6,7-Dimethyl-8-(D-ribityl)lumazine <=> Riboflavin + 5-Amino-6-(1-D-ribitylamino)uracil (R00066, EC 2.5.1.9). Catalysed by riboflavin synthase: QU709_36500.
8) Riboflavin <=> FMN. ATP + Riboflavin <=> ADP + FMN (R00549, EC 2.7.1.26). Catalysed by riboflavin kinase / FMN adenylyltransferase: QU709_10825.
9) FMN <=> FAD. ATP + FMN <=> Diphosphate + FAD (R00161, EC 2.7.7.2). Catalysed by riboflavin kinase / FMN adenylyltransferase: QU709_10825.

Shikimate pathway, phosphoenolpyruvate + erythrose-4P => chorismate (module M00022, partly present):
1) Phosphoenolpyruvate + D-Erythrose 4-phosphate <=> 2-Dehydro-3-deoxy-D-arabino-heptonate 7-phosphate. Phosphoenolpyruvate + D-Erythrose 4-phosphate + H2O <=> 2-Dehydro-3-deoxy-D-arabino-heptonate 7-phosphate + Orthophosphate (R01826, EC 2.5.1.54). Catalysed by 3-deoxy-7-phosphoheptulonate synthase: QU709_14225, QU709_32195, QU709_42090.
2) 2-Dehydro-3-deoxy-D-arabino-heptonate 7-phosphate <=> 3-Dehydroquinate. 2-Dehydro-3-deoxy-D-arabino-heptonate 7-phosphate <=> 3-Dehydroquinate + Orthophosphate (R03083, EC 4.2.3.4). Catalysed by 3-dehydroquinate synthase: aroB (QU709_36260).
3) 3-Dehydroquinate <=> 3-Dehydroshikimate. 3-Dehydroquinate <=> 3-Dehydroshikimate + H2O (R03084, EC 4.2.1.10). Catalysed by 3-dehydroquinate dehydratase II: aroQ (QU709_33200).
4) 3-Dehydroshikimate <=> Shikimate. Reaction R02413. No gene is listed for this step.
5) Shikimate <=> Shikimate 3-phosphate. ATP + Shikimate <=> ADP + Shikimate 3-phosphate (R02412, EC 2.7.1.71). Catalysed by shikimate kinase: QU709_36255.
6) Shikimate 3-phosphate <=> 5-O-(1-Carboxyvinyl)-3-phosphoshikimate. Phosphoenolpyruvate + Shikimate 3-phosphate <=> Orthophosphate + 5-O-(1-Carboxyvinyl)-3-phosphoshikimate (R03460, EC 2.5.1.19). Catalysed by 3-phosphoshikimate 1-carboxyvinyltransferase: aroA (QU709_13460), aroA (QU709_26895), QU709_26900, aroA (QU709_27330).
7) 5-O-(1-Carboxyvinyl)-3-phosphoshikimate <=> Chorismate. 5-O-(1-Carboxyvinyl)-3-phosphoshikimate <=> Chorismate + Orthophosphate (R01714, EC 4.2.3.5). Catalysed by chorismate synthase: aroC (QU709_36250).

Tryptophan biosynthesis, chorismate => tryptophan (module M00023, partly present):
1) Chorismate <=> Anthranilate. Chorismate + Ammonia <=> Anthranilate + Pyruvate + H2O (R00985, EC 4.1.3.27). Catalysed by anthranilate synthase component I: QU709_32595. Alternatively: Chorismate + L-Glutamine <=> Anthranilate + Pyruvate + L-Glutamate (R00986, EC 4.1.3.27). Catalysed by anthranilate synthase component I: QU709_32595.
2) Anthranilate <=> N-(5-Phospho-D-ribosyl)anthranilate. N-(5-Phospho-D-ribosyl)anthranilate + Diphosphate <=> Anthranilate + 5-Phospho-alpha-D-ribose 1-diphosphate (R01073, EC 2.4.2.18). Catalysed by anthranilate phosphoribosyltransferase: trpD (QU709_32040).
3) N-(5-Phospho-D-ribosyl)anthranilate <=> 1-(2-Carboxyphenylamino)-1-deoxy-D-ribulose 5-phosphate (R03509, EC 5.3.1.24). Catalysed by phosphoribosylanthranilate isomerase: QU709_20130; phosphoribosyl isomerase A: priA.
4) 1-(2-Carboxyphenylamino)-1-deoxy-D-ribulose 5-phosphate <=> Indoleglycerol phosphate. 1-(2-Carboxyphenylamino)-1-deoxy-D-ribulose 5-phosphate <=> Indoleglycerol phosphate + CO2 + H2O (R03508, EC 4.1.1.48). Catalysed by indole-3-glycerol phosphate synthase: trpC (QU709_32615), trpC (QU709_41385).
5) Indoleglycerol phosphate <=> L-Tryptophan. L-Serine + Indoleglycerol phosphate <=> L-Tryptophan + D-Glyceraldehyde 3-phosphate + H2O (R02722, EC 4.2.1.20). Catalysed by tryptophan synthase alpha chain: trpA (QU709_32625); tryptophan synthase beta chain: trpB (QU709_32620).

Glyoxylate cycle (module M00012, partly present):
1) Acetyl-CoA + Oxaloacetate <=> Citrate. Citrate + CoA <=> Acetyl-CoA + H2O + Oxaloacetate (R00351, EC 2.3.3.1). Catalysed by citrate synthase: QU709_10180, QU709_10185, QU709_23815, QU709_27480, QU709_38975.
2) Citrate <=> cis-Aconitate. Citrate <=> cis-Aconitate + H2O (R01325, EC 4.2.1.3). Catalysed by aconitate hydratase A / 2-methylisocitrate dehydratase: acnA (QU709_09520).
3) cis-Aconitate <=> Isocitrate. Isocitrate <=> cis-Aconitate + H2O (R01900, EC 4.2.1.3). Catalysed by aconitate hydratase A / 2-methylisocitrate dehydratase: acnA.
4) Isocitrate <=> Glyoxylate. Reaction R00479. No gene is listed for this step.
5) Acetyl-CoA + Glyoxylate <=> (S)-Malate. (S)-Malate + CoA <=> Acetyl-CoA + H2O + Glyoxylate (R00472, EC 2.3.3.9). Catalysed by malate synthase: aceB (QU709_07560).
6) (S)-Malate <=> Oxaloacetate. (S)-Malate + NAD+ <=> Oxaloacetate + NADH + H+ (R00342, EC 1.1.1.37). Catalysed by malate dehydrogenase: QU709_15770.

Ubiquinone biosynthesis, prokaryotes, chorismate (+ polyprenyl-PP) => ubiquinol (module M00117, partly present):
1) Chorismate <=> 4-Hydroxybenzoate. Reaction R01302. No gene is listed for this step.
2) 4-Hydroxybenzoate + all-trans-Polyprenyl diphosphate <=> 4-Hydroxy-3-polyprenylbenzoate. all-trans-Polyprenyl diphosphate + 4-Hydroxybenzoate <=> 4-Hydroxy-3-polyprenylbenzoate + Diphosphate (R05000, EC 2.5.1.39). Catalysed by 4-hydroxybenzoate polyprenyltransferase: mqnP (QU709_17315).
3) 4-Hydroxy-3-polyprenylbenzoate <=> 2-Polyprenylphenol. 2-Polyprenylphenol + CO2 <=> 4-Hydroxy-3-polyprenylbenzoate (R04985, EC 4.1.1.98). Catalysed by 4-hydroxy-3-polyprenylbenzoate decarboxylase: QU709_17320; flavin prenyltransferase: QU709_17305.
4) 2-Polyprenylphenol <=> 2-Polyprenyl-6-hydroxyphenol. Reaction R08768. No gene is listed for this step.
5) 2-Polyprenyl-6-hydroxyphenol <=> 2-Polyprenyl-6-methoxyphenol. 2-Polyprenyl-6-hydroxyphenol + S-Adenosyl-L-methionine <=> 2-Polyprenyl-6-methoxyphenol + S-Adenosyl-L-homocysteine (R08769, EC 2.1.1.222). Catalysed by 2-polyprenyl-6-hydroxyphenyl methylase / 3-demethylubiquinone-9 3-methyltransferase: QU709_40155.
6) 2-Polyprenyl-6-methoxyphenol <=> 2-Methoxy-6-all-trans-polyprenyl-1,4-benzoquinol. Reaction R12658. No gene is listed for this step.
7) 2-Methoxy-6-all-trans-polyprenyl-1,4-benzoquinol <=> 5-Methoxy-2-methyl-3-(all-trans-polyprenyl)benzene-1,4-diol. S-Adenosyl-L-methionine + 2-Methoxy-6-all-trans-polyprenyl-1,4-benzoquinol <=> S-Adenosyl-L-homocysteine + 5-Methoxy-2-methyl-3-(all-trans-polyprenyl)benzene-1,4-diol (R09737, EC 2.1.1.201). Catalysed by demethylmenaquinone methyltransferase / 2-methoxy-6-polyprenyl-1,4-benzoquinol methylase: QU709_17150.
8) 5-Methoxy-2-methyl-3-(all-trans-polyprenyl)benzene-1,4-diol <=> 3-Demethylubiquinol. Reaction R12067. No gene is listed for this step.
9) 3-Demethylubiquinol <=> Ubiquinol. S-Adenosyl-L-methionine + 3-Demethylubiquinol <=> S-Adenosyl-L-homocysteine + Ubiquinol (R12657, EC 2.1.1.64). Catalysed by 2-polyprenyl-6-hydroxyphenyl methylase / 3-demethylubiquinone-9 3-methyltransferase: QU709_40155.

Trehalose biosynthesis, D-glucose-1P => trehalose (module M00565, partly present):
1) D-Glucose 1-phosphate <=> ADP-glucose. ATP + D-Glucose 1-phosphate <=> Diphosphate + ADP-glucose (R00948, EC 2.7.7.27). Catalysed by glucose-1-phosphate adenylyltransferase: glgC (QU709_03695).
2) ADP-glucose <=> Amylose. Reaction R02421. No gene is listed for this step.
3) Amylose <=> Starch (R02110, EC 2.4.1.18). Catalysed by 1,4-alpha-glucan branching enzyme: glgB (QU709_12295), glgB (QU709_43535).
4) Starch <=> Maltodextrin. Starch + n H2O <=> (n+1) Maltodextrin (R11261, EC 3.2.1.68). Catalysed by isoamylase: glgX (QU709_08595), glgX (QU709_12180), glgX (QU709_43565).
5) Maltodextrin <=> 1-alpha-D-[(1->4)-alpha-D-Glucosyl](n-1)-alpha-D-glucopyranoside (R01824, EC 5.4.99.15). Catalysed by (1->4)-alpha-D-glucan 1-alpha-D-glucosylmutase: treY (QU709_08600).
6) 1-alpha-D-[(1->4)-alpha-D-Glucosyl](n-1)-alpha-D-glucopyranoside <=> alpha,alpha-Trehalose. 1-alpha-D-[(1->4)-alpha-D-Glucosyl](n-1)-alpha-D-glucopyranoside + H2O <=> alpha,alpha-Trehalose + Maltodextrin (R11256, EC 3.2.1.141). Catalysed by maltooligosyltrehalose trehalohydrolase: treZ (QU709_08625).

Phenylalanine biosynthesis, chorismate => phenylpyruvate => phenylalanine (module M00024, partly present):
1) Chorismate <=> Prephenate (R01715, EC 5.4.99.5). Catalysed by chorismate mutase: QU709_32770; chorismate mutase: QU709_16050, QU709_27585; chorismate mutase: aroH (QU709_34485).
2) Prephenate <=> Phenylpyruvate. Prephenate <=> Phenylpyruvate + H2O + CO2 (R01373, EC 4.2.1.51). Catalysed by prephenate dehydratase: pheA (QU709_21390), QU709_45275.
3) Phenylpyruvate <=> L-Phenylalanine. L-Phenylalanine + 2-Oxoglutarate <=> Phenylpyruvate + L-Glutamate (R00694, EC 2.6.1.1, 2.6.1.9). Catalysed by aspartate aminotransferase: QU709_16705; histidinol-phosphate aminotransferase: hisC, QU709_32540, cobC.

Ergothioneine biosynthesis, bacteria, histidine => ergothioneine (module M01062, partly present):
1) L-Glutamate + L-Cysteine => gamma-L-Glutamyl-L-cysteine. ATP + L-Glutamate + L-Cysteine <=> ADP + Orthophosphate + gamma-L-Glutamyl-L-cysteine (R00894, EC 6.3.2.2). Catalysed by glutamate---cysteine ligase: egtA (QU709_03325).
2) New starting compound: L-Histidine => Hercynine. L-Histidine + 3 S-Adenosyl-L-methionine + H+ <=> Hercynine + 3 S-Adenosyl-L-homocysteine (R01169, EC 2.1.1.44). Catalysed by L-histidine Nalpha-methyltransferase: egtD (QU709_03340).
3) gamma-L-Glutamyl-L-cysteine + Hercynine => gamma-L-Glutamyl-S-(hercyn-2-yl)-L-cysteine S-oxide. Hercynine + gamma-L-Glutamyl-L-cysteine + Oxygen <=> gamma-L-Glutamyl-S-(hercyn-2-yl)-L-cysteine S-oxide + H2O (R11013, EC 1.14.99.50). Catalysed by gamma-glutamyl hercynylcysteine S-oxide synthase: egtB (QU709_03330).
4) gamma-L-Glutamyl-S-(hercyn-2-yl)-L-cysteine S-oxide => S-(Hercyn-2-yl)-L-cysteine S-oxide. gamma-L-Glutamyl-S-(hercyn-2-yl)-L-cysteine S-oxide + H2O <=> S-(Hercyn-2-yl)-L-cysteine S-oxide + L-Glutamate (R11021, EC 3.5.1.118). Catalysed by gamma-glutamyl hercynylcysteine S-oxide hydrolase: egtC (QU709_03335).
5) S-(Hercyn-2-yl)-L-cysteine S-oxide => Ergothioneine. Reaction R11023. No gene is listed for this step.

Grixazone biosynthesis, aspartate 4-semialdehyde => grixazone B (module M00905, partly present):
1) L-Aspartate 4-semialdehyde => 2-Amino-4,5-dihydroxy-6-oxo-7-(phosphooxy)heptanoate. 2-Amino-4,5-dihydroxy-6-oxo-7-(phosphooxy)heptanoate <=> Glycerone phosphate + L-Aspartate 4-semialdehyde (R10673, EC 4.1.2.56). Catalysed by 2-amino-4,5-dihydroxy-6-oxo-7-(phosphooxy)heptanoate synthase: QU709_14195, QU709_20145.
2) 2-Amino-4,5-dihydroxy-6-oxo-7-(phosphooxy)heptanoate <=> 3-Amino-4-hydroxybenzoate. 2-Amino-4,5-dihydroxy-6-oxo-7-(phosphooxy)heptanoate <=> 3-Amino-4-hydroxybenzoate + Orthophosphate + 2 H2O (R10469, EC 4.1.99.20). Catalysed by 3-amino-4-hydroxybenzoic acid synthase: QU709_14190, QU709_20150.
3) 3-Amino-4-hydroxybenzoate <=> Grixazone B. Reaction R10720. No gene is listed for this step.

Further reactions:
OPC8-CoA <=> trans-2-Enoyl-OPC8-CoA. OPC8-CoA + FAD <=> trans-2-Enoyl-OPC8-CoA + FADH2 (R07888, EC 1.3.3.6). Catalysed by acyl-CoA oxidase: QU709_45080.
3-Oxo-OPC8-CoA <=> OPC6-CoA. OPC6-CoA + Acetyl-CoA <=> CoA + 3-Oxo-OPC8-CoA (R07891, EC 2.3.1.16). Catalysed by acetyl-CoA acyltransferase: QU709_30825, QU709_32720, QU709_09355, QU709_37140, QU709_44395.
OPC6-CoA <=> trans-2-Enoyl-OPC6-CoA. OPC6-CoA + FAD <=> trans-2-Enoyl-OPC6-CoA + FADH2 (R07892, EC 1.3.3.6). Catalysed by acyl-CoA oxidase: QU709_45080.
